AGORA2 Coprococcus nov ERR2230098, a genome-scale metabolic model of Coprococcus nov ERR2230098: subsystems with one or two reactions

- 3-hydroxypropanoyl-CoA(4-) <=> H2O + acryloyl-CoA(4-) in the cytosol. 3-Hydroxypropionyl-CoA hydro-lyase, encoded by ERR2230098.contigs.RAST.CDS.315 or ERR2230098.contigs.RAST.CDS.2261 or ERR2230098.contigs.RAST.CDS.3413 or ERR2230098.contigs.RAST.CDS.1883.
Subsystem: Carbon fixation pathways in prokaryotes

- 2 Acetyl-CoA <=> Acetoacetyl-CoA + CoA in the cytosol. Acetyl Coenzyme A C-Acetyltransferase (EC 2.3.1.9), encoded by (ERR2230098.contigs.RAST.CDS.487 or ERR2230098.contigs.RAST.CDS.323 or ERR2230098.contigs.RAST.CDS.2661 or ERR2230098.contigs.RAST.CDS.2568 or ERR2230098.contigs.RAST.CDS.655) or (ERR2230098.contigs.RAST.CDS.655 or ERR2230098.contigs.RAST.CDS.2661 or ERR2230098.contigs.RAST.CDS.2568 or ERR2230098.contigs.RAST.CDS.323 or ERR2230098.contigs.RAST.CDS.487).
- N-formyl-L-kynurenine + H2O => L-kynurenine + Formate + H+ in the cytosol. N-Formyl-L-Kynurenine Amidohydrolase (EC 3.5.1.9), encoded by ERR2230098.contigs.RAST.CDS.1885.
Subsystem: Tryptophan metabolism

- L-arabinose <=> L-Ribulose in the cytosol. L-arabinose isomerase (EC 5.3.1.4), encoded by ERR2230098.contigs.RAST.CDS.3384.
- L-Ribulose 5-phosphate <=> D-xylulose 5-phosphate(2-) in the cytosol. L-ribulose-phosphate 4-epimerase (EC 5.1.3.4), encoded by ERR2230098.contigs.RAST.CDS.3382.
Subsystem: Pentose and glucuronate interconversions

- L-ascorbate-6-phosphate + H2O => 3-keto-L-gulonate-6-phosphate + H+ in the cytosol. L-ascorbate 6-phosphate lactonase (EC 3.1.1.-), encoded by ERR2230098.contigs.RAST.CDS.2944.
Subsystem: Ascorbate and aldarate metabolism

- Holocarboxylase (biotin covalent bound to Lys residue of apoC) + ATP + Bicarbonate => ADP + Carboxybiotin-carboxyl-carrier protein + H+ + phosphate in the cytosol. biotin-carboxyl-carrier-protein:carbon-dioxide ligase (ADP-forming), encoded by unknown gene and ERR2230098.contigs.RAST.CDS.1799 and ERR2230098.contigs.RAST.CDS.1801 and ERR2230098.contigs.RAST.CDS.2423.
Subsystem: Biotin metabolism

- 2-Carboxy-2,5-dihydro-5-oxofuran-2-acetate + H+ => 5-Oxo-4,5-dihydrofuran-2-acetate + CO2 in the cytosol. 4-carboxymuconolactone decarboxylase (EC 4.1.1.44), encoded by ERR2230098.contigs.RAST.CDS.2909 or ERR2230098.contigs.RAST.CDS.2856 or ERR2230098.contigs.RAST.CDS.2857 or ERR2230098.contigs.RAST.CDS.2855.
- cis,cis-Muconate + H+ <=> mucolactone in the cytosol. muconate cycloisomerase (EC 5.5.1.1), encoded by ERR2230098.contigs.RAST.CDS.497.
Subsystem: Benzoate degradation

- D-Fructose 1-phosphate <=> Dihydroxyacetone phosphate + D-Glyceraldehyde in the cytosol. D-Fructose 1-Phosphate D-Glyceraldehyde-3-Phosphate-Lyase (EC 4.1.2.13), encoded by ERR2230098.contigs.RAST.CDS.2759 or ERR2230098.contigs.RAST.CDS.1082.
- NADPH + L-Sorbose 1-phosphate <=> NADP+ + D-Sorbitol 6-phosphate in the cytosol. L-sorbose 1-phosphate reductase (EC 1.1.1.-), encoded by ERR2230098.contigs.RAST.CDS.1915.
Subsystem: Fructose and mannose metabolism

- dTTP + D-Glucose 1-phosphate + H+ => dTDP-glucose(2-) + Diphosphate in the cytosol. Glucose-1-Phosphate Thymidylyltransferase (EC 2.7.7.24), encoded by ERR2230098.contigs.RAST.CDS.2381.
- dTDP-glucose(2-) => dTDP-4-dehydro-6-deoxy-alpha-D-glucose(2-) + H2O in the cytosol. DTDPglucose 4, 6-Dehydratase (EC 4.2.1.46), encoded by ERR2230098.contigs.RAST.CDS.2382.
Subsystem: Nucleotide sugar metabolism

- L-Glutamyl-tRNA(Glu) + H+ + NADPH => L-Glutamate 1-semialdehyde + NADP+ + tRNA (Glu) in the cytosol. glutamyl-tRNA reductase (EC 1.2.1.70), encoded by ERR2230098.contigs.RAST.CDS.1665.
- ATP + L-glutamate + tRNA (Glu) => AMP + L-Glutamyl-tRNA(Glu) + Diphosphate in the cytosol. Glutamyl-tRNA synthetase (EC 6.1.1.17), encoded by ERR2230098.contigs.RAST.CDS.1624.
Subsystem: tRNA Charging

- GTP + H2O => 7,8-dihydroneopterin 3-triphosphate(4-) + Formate + H+ in the cytosol. GTP Cyclohydrolase I (EC 3.5.4.16), encoded by ERR2230098.contigs.RAST.CDS.2161.
Subsystem: Tetrahydrobiopterin metabolism

- CO2 + H2O <=> H+ + Bicarbonate in the cytosol. Carboxylic Acid Dissociation (EC 4.2.1.1), encoded by ERR2230098.contigs.RAST.CDS.1288.
Subsystem: Miscellaneous

- H2O + Isochorismate => 2,3-Dihydro-2,3-dihydroxybenzoate + Pyruvate in the cytosol. isochorismatase (EC 3.3.2.1), encoded by ERR2230098.contigs.RAST.CDS.3541.
Subsystem: Biosynthesis of siderophore group nonribosomal peptides

- Isopentenyl diphosphate <=> Dimethylallyl diphosphate in the cytosol. Isopentenyl-Diphosphate D-Isomerase (EC 5.3.3.2), encoded by ERR2230098.contigs.RAST.CDS.1702.
Subsystem: Squalene and cholesterol synthesis

- H2O + Diphosphate => H+ + 2 phosphate in the cytosol. Inorganic Diphosphatase (EC 3.6.1.1), encoded by ERR2230098.contigs.RAST.CDS.2784 or ERR2230098.contigs.RAST.CDS.2785.
Subsystem: Oxidative phosphorylation

- NADP+ + Protein dithiol <=> H+ + NADPH + Protein disulfide in the cytosol. NADPH protein-disulfide oxidoreductase, encoded by ERR2230098.contigs.RAST.CDS.1147.
Subsystem: Others

- ATP + H2O + Selenide => AMP + phosphate + Selenophosphate in the cytosol. Selenophosphate Synthase (EC 2.7.9.3), encoded by ERR2230098.contigs.RAST.CDS.673.
Subsystem: Selenoamino acid metabolism

- Naphthyl-2-methyl-succinic acid + Succinyl-CoA <=> Naphthyl-2-methyl-succinyl-CoA + Succinate in the cytosol. Acetyl-CoA:acetoacetyl-CoA transferase, alpha subunit (EC 2.8.3.8) (EC 2.8.3.-), encoded by (ERR2230098.contigs.RAST.CDS.2260 or ERR2230098.contigs.RAST.CDS.1835 or ERR2230098.contigs.RAST.CDS.2843) and unknown gene.
Subsystem: Naphthalene degradation

- dTDP-4-dehydro-6-deoxy-L-mannose(2-) + H+ + NADPH <=> dTDP-L-rhamnose + NADP+ in the cytosol. dTDP-4-dehydrorhamnose reductase, reversible (EC 1.1.1.133), encoded by ERR2230098.contigs.RAST.CDS.2383 or ERR2230098.contigs.RAST.CDS.3395.
Subsystem: Lipopolysaccharide biosynthesis

- Hydrogen peroxide + Reduced thioredoxin => 2 H2O + Oxidized thioredoxin in the cytosol. hydrogen peroxide reductase (thioredoxin) (EC 1.11.1.7), encoded by ERR2230098.contigs.RAST.CDS.615.
Subsystem: ROS detoxification

- H+ + NADPH + Oxidized thioredoxin <=> NADP+ + Reduced thioredoxin in the cytosol. Thioredoxin reductase (EC 1.8.1.9), encoded by ERR2230098.contigs.RAST.CDS.2546 or ERR2230098.contigs.RAST.CDS.2545.
Subsystem: Sulfur metabolism